# Metabolic pathways - Aquimarina sp. BL5 (part 5 of 7)
KEGG pathway aqb01100
Organism: Aquimarina sp. BL5 (Prokaryotes > Bacteria > Bacteroidota > Aquimarina)
Genes are placed on KEGG's reference pathway by orthology. The organism may not use every step.

Serine biosynthesis, glycerate-3P => serine (module M00020, partly present)
Step 1: 3-Phospho-D-glycerate <=> 3-Phosphonooxypyruvate. 3-Phospho-D-glycerate + NAD+ <=> 3-Phosphonooxypyruvate + NADH + H+ (R01513, EC 1.1.1.95). Catalysed by D-3-phosphoglycerate dehydrogenase / 2-oxoglutarate reductase: D1818_03655, D1818_12625.
Step 2: 3-Phosphonooxypyruvate <=> O-Phospho-L-serine. O-Phospho-L-serine + 2-Oxoglutarate <=> 3-Phosphonooxypyruvate + L-Glutamate (R04173, EC 2.6.1.52). Catalysed by phosphoserine aminotransferase: D1818_03650.
Step 3: O-Phospho-L-serine <=> L-Serine. Reaction R00582. No gene is listed for this step.

Catecholamine biosynthesis, tyrosine => dopamine => noradrenaline => adrenaline (module M00042, partly present)
Step 1: L-Tyrosine <=> 3,4-Dihydroxy-L-phenylalanine. L-Tyrosine + Oxygen <=> 3,4-Dihydroxy-L-phenylalanine + H2O (R00731, EC 1.14.18.1). Catalysed by tyrosinase: D1818_16450.
Step 2: 3,4-Dihydroxy-L-phenylalanine <=> Dopamine. 3,4-Dihydroxy-L-phenylalanine <=> Dopamine + CO2 (R02080, EC 4.1.1.28). Catalysed by aromatic-L-amino-acid/L-tryptophan decarboxylase: D1818_11220.
Step 3: Dopamine <=> L-Noradrenaline. Reaction R02535. No gene is listed for this step.
Step 4: L-Noradrenaline <=> L-Adrenaline. Reaction R02533. No gene is listed for this step.

Assimilatory nitrate reduction, nitrate => ammonia (module M00531, partly present)
Step 1: Nitrate <=> Nitrite. Nitrite + H2O + 2 Oxidized ferredoxin <=> Nitrate + 2 Reduced ferredoxin (R00791, EC 1.7.7.2). Catalysed by ferredoxin-nitrate reductase: D1818_23120.
Step 2: Nitrite <=> Ammonia. Ammonia + 3 NAD+ + 2 H2O <=> Nitrite + 3 NADH + 3 H+ (R00787, EC 1.7.1.15). Catalysed by nitrite reductase (NADH) large subunit: D1818_23025; nitrite reductase (NADH) small subunit: nirD (D1818_23020).

Lutein biosynthesis, plants, lycopene => lutein (module M01040, partly present)
Step 1: Lycopene <=> delta-Carotene. Reaction R06963. No gene is listed for this step.
Step 2: delta-Carotene <=> alpha-Carotene (R06962, EC 5.5.1.19). Catalysed by lycopene beta-cyclase: D1818_13175.
Step 3: alpha-Carotene <=> Zeinoxanthin. alpha-Carotene + 2 Reduced ferredoxin + H+ + Oxygen <=> Zeinoxanthin + 2 Oxidized ferredoxin + H2O (R07530, EC 1.14.15.24). Catalysed by beta-carotene 3-hydroxylase: D1818_22395.
Step 4: Zeinoxanthin <=> Lutein. Reaction R07531. No gene is listed for this step.

Further reactions
2-Hydroxymuconate <=> gamma-Oxalocrotonate (R03966, EC 5.3.2.6). Catalysed by 4-oxalocrotonate tautomerase: D1818_19600.
2-Hydroxy-5-methyl-cis,cis-muconate <=> 2-Oxo-5-methyl-cis-muconate (R05389, EC 5.3.2.6). Catalysed by 4-oxalocrotonate tautomerase: D1818_19600.
OPC8-CoA <=> trans-2-Enoyl-OPC8-CoA. OPC8-CoA + FAD <=> trans-2-Enoyl-OPC8-CoA + FADH2 (R07888, EC 1.3.3.6). Catalysed by acyl-CoA oxidase: D1818_02190.
3-Oxo-OPC8-CoA <=> OPC6-CoA. OPC6-CoA + Acetyl-CoA <=> CoA + 3-Oxo-OPC8-CoA (R07891, EC 2.3.1.16). Catalysed by acetyl-CoA acyltransferase: D1818_06640.
OPC6-CoA <=> trans-2-Enoyl-OPC6-CoA. OPC6-CoA + FAD <=> trans-2-Enoyl-OPC6-CoA + FADH2 (R07892, EC 1.3.3.6). Catalysed by acyl-CoA oxidase: D1818_02190.
3-Oxo-OPC6-CoA <=> OPC4-CoA. OPC4-CoA + Acetyl-CoA <=> CoA + 3-Oxo-OPC6-CoA (R07895, EC 2.3.1.16). Catalysed by acetyl-CoA acyltransferase: D1818_06640.
OPC4-CoA <=> trans-2-Enoyl-OPC4-CoA. OPC4-CoA + FAD <=> trans-2-Enoyl-OPC4-CoA + FADH2 (R07896, EC 1.3.3.6). Catalysed by acyl-CoA oxidase: D1818_02190.
3-Oxo-OPC4-CoA <=> (+)-7-Isojasmonic acid CoA. (+)-7-Isojasmonic acid CoA + Acetyl-CoA <=> CoA + 3-Oxo-OPC4-CoA (R07899, EC 2.3.1.16). Catalysed by acetyl-CoA acyltransferase: D1818_06640.
Dolichyl phosphate <=> Dolichyl beta-D-glucosyl phosphate. UDP-glucose + Dolichyl phosphate <=> UDP + Dolichyl beta-D-glucosyl phosphate (R01005, EC 2.4.1.117). Catalysed by dolichyl-phosphate beta-glucosyltransferase: D1818_17735, D1818_17780.
(2S)-Ethylmalonyl-CoA <=> (2R)-Ethylmalonyl-CoA (R09979, EC 5.1.99.1). Catalysed by methylmalonyl-CoA/ethylmalonyl-CoA epimerase: mce.
2-Oxoglutarate <=> L-Glutamate. L-Glutamate + NADP+ + H2O <=> 2-Oxoglutarate + Ammonia + NADPH + H+ (R00248, EC 1.4.1.13, 1.4.1.4). Catalysed by glutamate dehydrogenase (NADP+): D1818_13375; glutamate synthase (NADPH) large chain: D1818_05765; glutamate synthase (NADPH) small chain: D1818_05760.
D-Erythrose 4-phosphate + Glycerone phosphate <=> Sedoheptulose 1,7-bisphosphate. Sedoheptulose 1,7-bisphosphate <=> Glycerone phosphate + D-Erythrose 4-phosphate (R01829, EC 4.1.2.13). Catalysed by fructose-bisphosphate aldolase, class II: D1818_09430.
S-Adenosylmethioninamine <=> 5'-Methylthioadenosine. S-Adenosylmethioninamine + Putrescine <=> 5'-Methylthioadenosine + Spermidine (R01920, EC 2.5.1.16). Catalysed by spermidine synthase: D1818_05710.
5-Oxopentanoate <=> Glutarate. 5-Oxopentanoate + NAD+ + H2O <=> Glutarate + NADH + H+ (R02401, EC 1.2.1.20). Catalysed by succinate-semialdehyde dehydrogenase / glutarate-semialdehyde dehydrogenase: D1818_01265.
Glutaryl-CoA <=> Crotonoyl-CoA. Glutaryl-CoA + Electron-transferring flavoprotein <=> Crotonoyl-CoA + Reduced electron-transferring flavoprotein + CO2 (R02488, EC 1.3.8.6). Catalysed by glutaryl-CoA dehydrogenase: D1818_16840.
L-2-Aminoadipate 6-semialdehyde <=> L-2-Aminoadipate (R13037). Catalysed by L-aminoadipate-semialdehyde dehydrogenase: D1818_13960.
Precorrin 2 <=> Precorrin 3A. S-Adenosyl-L-methionine + Precorrin 2 <=> S-Adenosyl-L-homocysteine + Precorrin 3A + H+ (R03948, EC 2.1.1.130). Catalysed by precorrin-2/cobalt-factor-2 C20-methyltransferase: cobI.
Precorrin 6X <=> Precorrin 6Y. Precorrin 6Y + NADP+ <=> Precorrin 6X + NADPH + H+ (R05150, EC 1.3.1.54). Catalysed by precorrin-6A/cobalt-precorrin-6A reductase: cobK.
Precorrin 6Y <=> Precorrin 8X. 2 S-Adenosyl-L-methionine + Precorrin 6Y <=> 2 S-Adenosyl-L-homocysteine + Precorrin 8X + CO2 (R05149, EC 2.1.1.132). Catalysed by precorrin-6B C5,15-methyltransferase / cobalt-precorrin-6B C5,C15-methyltransferase: cbiE.
Hydrogenobyrinate <=> Hydrogenobyrinate a,c diamide. Hydrogenobyrinate + 2 L-Glutamine + 2 ATP + 2 H2O <=> Hydrogenobyrinate a,c diamide + 2 Orthophosphate + 2 L-Glutamate + 2 ADP (R05224, EC 6.3.5.9). Catalysed by cobyrinic acid a,c-diamide synthase: D1818_17280.
Hydrogenobyrinate a,c diamide <=> Cob(II)yrinate a,c diamide. Hydrogenobyrinate a,c diamide + Cobalt ion + ATP + H2O <=> Cob(II)yrinate a,c diamide + Orthophosphate + ADP + H+ (R05227, EC 6.6.1.2). Catalysed by cobaltochelatase CobN: cobN (D1818_17295).
L-Serine <=> Hydroxypyruvate. L-Serine + Glyoxylate <=> Hydroxypyruvate + Glycine (R00588, EC 2.6.1.45). Catalysed by alanine-glyoxylate transaminase / serine-glyoxylate transaminase / serine-pyruvate transaminase: D1818_22565.
Glyoxylate + L-Glutamate <=> 2-Oxoglutarate + Glycine. Glycine + 2-Oxoglutarate <=> Glyoxylate + L-Glutamate (R00372, EC 2.6.1.44). Catalysed by alanine-glyoxylate transaminase / serine-glyoxylate transaminase / serine-pyruvate transaminase: D1818_22565.
Glyoxylate <=> Glycine. L-Alanine + Glyoxylate <=> Pyruvate + Glycine (R00369, EC 2.6.1.44). Catalysed by alanine-glyoxylate transaminase / serine-glyoxylate transaminase / serine-pyruvate transaminase: D1818_22565.
Uridine <=> alpha-D-Ribose 1-phosphate. Uridine + Orthophosphate <=> Uracil + alpha-D-Ribose 1-phosphate (R01876, EC 2.4.2.3). Catalysed by uridine phosphorylase: D1818_03000.
2-Methoxy-6-all-trans-polyprenyl-1,4-benzoquinol <=> 5-Methoxy-2-methyl-3-(all-trans-polyprenyl)benzene-1,4-diol. S-Adenosyl-L-methionine + 2-Methoxy-6-all-trans-polyprenyl-1,4-benzoquinol <=> S-Adenosyl-L-homocysteine + 5-Methoxy-2-methyl-3-(all-trans-polyprenyl)benzene-1,4-diol (R09737, EC 2.1.1.201). Catalysed by demethylmenaquinone methyltransferase / 2-methoxy-6-polyprenyl-1,4-benzoquinol methylase: ubiE.
UDP-glucose <=> UDP-glucuronate. UDP-glucose + H2O + 2 NAD+ <=> UDP-glucuronate + 2 NADH + 2 H+ (R00286, EC 1.1.1.22). Catalysed by UDPglucose 6-dehydrogenase: D1818_14300.
D-Xylulose <=> D-Xylulose 5-phosphate. ATP + D-Xylulose <=> ADP + D-Xylulose 5-phosphate (R01639, EC 2.7.1.17). Catalysed by xylulokinase: D1818_05230, D1818_15045.
trans-Cinnamate <=> cis-3-(3-Carboxyethenyl)-3,5-cyclohexadiene-1,2-diol. trans-Cinnamate + Oxygen + NADH + H+ <=> cis-3-(3-Carboxyethenyl)-3,5-cyclohexadiene-1,2-diol + NAD+ (R06783, EC 1.14.12.19). Catalysed by 3-phenylpropionate/trans-cinnamate dioxygenase ferredoxin reductase component: D1818_05255.
2-Hydroxy-6-ketononatrienedioate <=> 2-Hydroxy-2,4-pentadienoate. 2-Hydroxy-6-ketononatrienedioate + H2O <=> 2-Hydroxy-2,4-pentadienoate + Fumarate (R06789, EC 3.7.1.14). Catalysed by 2-hydroxy-6-oxonona-2,4-dienedioate hydrolase: D1818_10205.
Coproporphyrin III <=> Fe-coproporphyrin III. Fe-coproporphyrin III + 2 H+ <=> Coproporphyrin III + Fe2+ (R11329, EC 4.99.1.9). Catalysed by protoporphyrin/coproporphyrin ferrochelatase: D1818_13860.
D-Glyceraldehyde 3-phosphate + Pyruvate <=> 1-Deoxy-D-xylulose 5-phosphate. Pyruvate + D-Glyceraldehyde 3-phosphate <=> 1-Deoxy-D-xylulose 5-phosphate + CO2 (R05636, EC 2.2.1.7). Catalysed by 1-deoxy-D-xylulose-5-phosphate synthase: D1818_12240.
Oxaloacetate <=> L-Aspartate. L-Aspartate + 2-Oxoglutarate <=> Oxaloacetate + L-Glutamate (R00355, EC 2.6.1.1). Catalysed by aspartate aminotransferase: D1818_09385, D1818_20710.
(6Z,9Z,12Z,15Z,18Z,21Z)-Tetracosahexaenoyl-CoA => (2E,6Z,9Z,12Z,15Z,18Z,21Z)-Tetracosaheptaenoyl-CoA. (6Z,9Z,12Z,15Z,18Z,21Z)-Tetracosahexaenoyl-CoA + Oxygen <=> (2E,6Z,9Z,12Z,15Z,18Z,21Z)-Tetracosaheptaenoyl-CoA + Hydrogen peroxide (R07934, EC 1.3.3.6). Catalysed by acyl-CoA oxidase: D1818_02190.
(6Z,9Z,12Z,15Z,18Z)-Tetracosapentaenoyl-CoA => (2E,6Z,9Z,12Z,15Z,18Z)-Tetracosahexaenoyl-CoA. (6Z,9Z,12Z,15Z,18Z)-Tetracosapentaenoyl-CoA + Oxygen <=> (2E,6Z,9Z,12Z,15Z,18Z)-Tetracosahexaenoyl-CoA + Hydrogen peroxide (R07950, EC 1.3.3.6). Catalysed by acyl-CoA oxidase: D1818_02190.
Anthraniloyl-CoA <=> 2-Methylquinolin-4-ol. Anthraniloyl-CoA + 2 Malonyl-CoA <=> 2-Methylquinolin-4-ol + 3 CO2 + 3 CoA (R12049, EC 2.3.1.-). Catalysed by acyl carrier protein: D1818_00715, D1818_02035, D1818_02855, D1818_14915, D1818_24755, D1818_24815.
Indoleglycerol phosphate <=> Indole. Indoleglycerol phosphate <=> Indole + D-Glyceraldehyde 3-phosphate (R02340, EC 4.2.1.20). Catalysed by tryptophan synthase alpha chain: D1818_21065; tryptophan synthase beta chain: trpB.
Acetate <=> Acetyl-CoA. ATP + Acetate + CoA <=> AMP + Diphosphate + Acetyl-CoA (R00235, EC 6.2.1.1). Catalysed by acetyl-CoA synthetase: acs (D1818_24015).
L-Gulonate <=> L-Gulono-1,4-lactone. L-Gulono-1,4-lactone + H2O <=> L-Gulonate (R02933, EC 3.1.1.17). Catalysed by gluconolactonase: D1818_20805.
5,10-Methylenetetrahydrofolate <=> 5-Methyltetrahydrofolate. 5-Methyltetrahydrofolate + NAD+ <=> 5,10-Methylenetetrahydrofolate + NADH + H+ (R07168, EC 1.5.1.54). Catalysed by methylenetetrahydrofolate reductase (NADH): metF (D1818_10390).
2-Oxo-3-hydroxy-4-phosphobutanoate <=> O-Phospho-4-hydroxy-L-threonine. O-Phospho-4-hydroxy-L-threonine + 2-Oxoglutarate <=> 2-Oxo-3-hydroxy-4-phosphobutanoate + L-Glutamate (R05085, EC 2.6.1.52). Catalysed by phosphoserine aminotransferase: D1818_03650.
3-Amino-2-oxopropyl phosphate <=> Pyridoxine phosphate. 3-Amino-2-oxopropyl phosphate + 1-Deoxy-D-xylulose 5-phosphate <=> Pyridoxine phosphate + Orthophosphate + 2 H2O (R05838, EC 2.6.99.2). Catalysed by pyridoxine 5-phosphate synthase: D1818_11275.
Pyridoxine phosphate <=> Pyridoxal phosphate. Pyridoxine phosphate + Oxygen <=> Hydrogen peroxide + Pyridoxal phosphate (R00278, EC 1.4.3.5). Catalysed by pyridoxamine 5'-phosphate oxidase: pdxH (D1818_00670), pdxH (D1818_07865), pdxH (D1818_09725), D1818_21945.
Thiamin monophosphate <=> Thiamine. Thiamin monophosphate + H2O <=> Thiamine + Orthophosphate (R02135, EC 3.1.3.100). Catalysed by ribosome biogenesis GTPase / thiamine phosphate phosphatase: rsgA (D1818_10320).
L-Tryptophan <=> Tryptamine. L-Tryptophan <=> Tryptamine + CO2 (R00685, EC 4.1.1.105, 4.1.1.28). Catalysed by aromatic-L-amino-acid/L-tryptophan decarboxylase: D1818_11220.
2-trans,6-trans-Farnesal <=> Farnesoic acid. 2-trans,6-trans-Farnesal + NAD+ + H2O <=> Farnesoic acid + NADH + H+ (R08146, EC 1.2.1.3). Catalysed by aldehyde dehydrogenase (NAD+): D1818_08930.
L-Threonine <=> 2-Oxobutanoate. L-Threonine <=> 2-Oxobutanoate + Ammonia (R00996, EC 4.3.1.19). Catalysed by threonine dehydratase: ilvA (D1818_23415).
L-Cystathionine <=> L-Cysteine. L-Cystathionine + H2O <=> L-Cysteine + Ammonia + 2-Oxobutanoate (R01001, EC 4.4.1.1). Catalysed by cystathionine gamma-lyase: D1818_13380.
7,8-Dihydroneopterin 3'-triphosphate <=> 6-Pyruvoyltetrahydropterin. 7,8-Dihydroneopterin 3'-triphosphate <=> 6-Pyruvoyltetrahydropterin + Triphosphate (R04286, EC 4.2.3.12). Catalysed by 6-pyruvoyltetrahydropterin/6-carboxytetrahydropterin synthase: D1818_08375, D1818_09925, D1818_15210.
L-Serine <=> O-Acetyl-L-serine. L-Serine + Acetyl-CoA <=> O-Acetyl-L-serine + CoA (R00586, EC 2.3.1.30). Catalysed by serine O-acetyltransferase: D1818_01565, D1818_02925.
L-Tyrosine <=> Tyramine. L-Tyrosine <=> Tyramine + CO2 (R00736, EC 4.1.1.28). Catalysed by aromatic-L-amino-acid/L-tryptophan decarboxylase: D1818_11220.
Ammonia <=> L-Glutamine. ATP + L-Glutamate + Ammonia <=> ADP + Orthophosphate + L-Glutamine (R00253, EC 6.3.1.2). Catalysed by glutamine synthetase: D1818_20530, D1818_20535.
(2R)-3-Sulfolactate <=> 3-Sulfopyruvate. (2R)-3-Sulfolactate + NAD+ <=> 3-Sulfopyruvate + NADH + H+ (R07136, EC 1.1.1.37). Catalysed by malate dehydrogenase: mdh.
N-Acetylornithine <=> L-Ornithine. N-Acetylornithine + H2O <=> Acetate + L-Ornithine (R00669, EC 3.5.1.16). Catalysed by acetylornithine deacetylase: D1818_06265.
L-Arginine <=> L-Ornithine + Urea. L-Arginine + H2O <=> L-Ornithine + Urea (R00551, EC 3.5.3.1). Catalysed by arginase: D1818_06800.
Propanoyl-CoA <=> Propenoyl-CoA. Propanoyl-CoA + Oxygen <=> Propenoyl-CoA + Hydrogen peroxide (R12356, EC 1.3.3.6). Catalysed by acyl-CoA oxidase: D1818_02190.
3-Dehydrosphinganine <=> Sphinganine. Sphinganine + NADP+ <=> 3-Dehydrosphinganine + NADPH + H+ (R02978, EC 1.1.1.102). Catalysed by 3-dehydrosphinganine reductase: D1818_23615.
5-Carboxymethyl-2-hydroxymuconate <=> 5-Carboxy-2-oxohept-3-enedioate (R04379, EC 5.3.3.10). Catalysed by 5-carboxymethyl-2-hydroxymuconate isomerase: D1818_07570.
4'-Dephosphorylated 1-PEtN-KDO-lipid A <=> H. pylori KDO-lipid A. 4'-Dephosphorylated 1-PEtN-KDO-lipid A + H2O <=> H. pylori KDO-lipid A + (R)-3-(Tetradecanoyloxy)hexadecanoic acid (R12204, EC 3.1.1.-). Catalysed by lipid A 3-O-deacylase: D1818_04080.
L-Serine <=> Pyruvate. L-Serine <=> Pyruvate + Ammonia (R00220, EC 4.3.1.17, 4.3.1.19). Catalysed by L-serine dehydratase: D1818_23880; threonine dehydratase: ilvA.
3-Aminopropanal <=> beta-Alanine. 3-Aminopropanal + NAD+ + H2O <=> beta-Alanine + NADH + H+ (R00904, EC 1.2.1.3). Catalysed by aldehyde dehydrogenase (NAD+): D1818_08930.
8-Amino-7-(carboxyamino)nonanoate <=> Dethiobiotin. 8-Amino-7-(carboxyamino)nonanoate + ATP <=> Dethiobiotin + ADP + Orthophosphate (R12934, EC 6.3.3.3). Catalysed by dethiobiotin synthetase: bioD.
L-Histidine <=> Hercynine. L-Histidine + 3 S-Adenosyl-L-methionine + H+ <=> Hercynine + 3 S-Adenosyl-L-homocysteine (R01169, EC 2.1.1.44). Catalysed by L-histidine Nalpha-methyltransferase: egtD (D1818_10675).
N4-Acetylaminobutanal <=> 4-Acetamidobutanoate. N4-Acetylaminobutanal + NAD+ + H2O <=> 4-Acetamidobutanoate + NADH + H+ (R05050, EC 1.2.1.3). Catalysed by aldehyde dehydrogenase (NAD+): D1818_08930.
5-Hydroxy-L-tryptophan <=> Serotonin. 5-Hydroxy-L-tryptophan <=> Serotonin + CO2 (R02701, EC 4.1.1.28). Catalysed by aromatic-L-amino-acid/L-tryptophan decarboxylase: D1818_11220.
(S)-Malate <=> Pyruvate + CO2. (S)-Malate + NADP+ <=> Pyruvate + CO2 + NADPH + H+ (R00216, EC 1.1.1.40). Catalysed by malate dehydrogenase (oxaloacetate-decarboxylating)(NADP+): D1818_11480.
1-Acyl-sn-glycerol 3-phosphate <=> Phosphatidate. Phosphatidate + CoA <=> 1-Acyl-sn-glycerol 3-phosphate + Acyl-CoA (R02241, EC 2.3.1.51). Catalysed by 1-acyl-sn-glycerol-3-phosphate acyltransferase: D1818_13155, D1818_13510.
Canthaxanthin <=> Phoenicoxanthin. Canthaxanthin + 2 Reduced ferredoxin + H+ + Oxygen <=> Phoenicoxanthin + 2 Oxidized ferredoxin + H2O (R07568, EC 1.14.15.24). Catalysed by beta-carotene 3-hydroxylase: D1818_22395.
Phoenicoxanthin <=> Astaxanthin. Phoenicoxanthin + 2 Reduced ferredoxin + H+ + Oxygen <=> Astaxanthin + 2 Oxidized ferredoxin + H2O (R07572, EC 1.14.15.24). Catalysed by beta-carotene 3-hydroxylase: D1818_22395.
1,6-Anhydro-N-acetyl-beta-muramate <=> N-Acetylmuramic acid 6-phosphate. ATP + 1,6-Anhydro-N-acetyl-beta-muramate + H2O <=> ADP + N-Acetylmuramic acid 6-phosphate (R12755, EC 2.7.1.170). Catalysed by anhydro-N-acetylmuramic acid kinase: D1818_22785.
Prephenate <=> 3-(4-Hydroxyphenyl)pyruvate. Prephenate + NAD+ <=> 3-(4-Hydroxyphenyl)pyruvate + CO2 + NADH + H+ (R01728, EC 1.3.1.12). Catalysed by prephenate dehydrogenase: D1818_10330.
Succinate semialdehyde <=> Succinate. Succinate semialdehyde + NAD+ + H2O <=> Succinate + NADH + H+ (R00713, EC 1.2.1.16). Catalysed by succinate-semialdehyde dehydrogenase / glutarate-semialdehyde dehydrogenase: D1818_01265.
Succinate semialdehyde <=> Succinate. Succinate semialdehyde + NADP+ + H2O <=> Succinate + NADPH + H+ (R00714, EC 1.2.1.16, 1.2.1.79). Catalysed by succinate-semialdehyde dehydrogenase / glutarate-semialdehyde dehydrogenase: D1818_01265.
alpha-D-Glucose 6-phosphate <=> D-Glucose 1-phosphate. D-Glucose 1-phosphate <=> alpha-D-Glucose 6-phosphate (R00959, EC 5.4.2.2). Catalysed by phosphoglucomutase: D1818_06570.
L-Arogenate <=> L-Phenylalanine. L-Arogenate <=> L-Phenylalanine + H2O + CO2 (R00691, EC 4.2.1.51). Catalysed by prephenate dehydratase: D1818_10340.
L-Glutamate 5-semialdehyde <=> L-Glutamate. L-Glutamate 5-semialdehyde + NADP+ + H2O <=> L-Glutamate + NADPH + H+ (R13148, EC 1.2.1.88). Catalysed by 1-pyrroline-5-carboxylate dehydrogenase: pruA (D1818_09345).
Starch <=> D-Glucose 1-phosphate. Starch + Orthophosphate <=> Amylose + D-Glucose 1-phosphate (R02111, EC 2.4.1.1). Catalysed by pullulanase: pulA (D1818_01555).
D-Glucose 1-phosphate <=> D-Glucose 6-phosphate (R08639, EC 5.4.2.2). Catalysed by phosphoglucomutase: D1818_06570.
Hexadecanoic acid <=> Palmitoyl-CoA. ATP + Hexadecanoic acid + CoA <=> AMP + Palmitoyl-CoA + Diphosphate (R01280, EC 6.2.1.3). Catalysed by long-chain-fatty-acid---CoA ligase: D1818_06620.
D-Ribose 5-phosphate <=> 5-Phospho-alpha-D-ribose 1-diphosphate. ATP + D-Ribose 5-phosphate <=> AMP + 5-Phospho-alpha-D-ribose 1-diphosphate (R01049, EC 2.7.6.1). Catalysed by ribose-phosphate pyrophosphokinase: D1818_12500, D1818_22320.
2-Oxoadipate <=> Glutaryl-CoA. 2-Oxoadipate + CoA + NAD+ <=> Glutaryl-CoA + CO2 + NADH + H+ (R01933, EC 1.2.1.-). Catalysed by dihydrolipoyl dehydrogenase: lpdA; 2-oxoglutarate dehydrogenase E2 component (dihydrolipoamide succinyltransferase): D1818_12125, D1818_18230, D1818_21620.
Cadaverine <=> N-Hydroxycadaverine. Cadaverine + FADH2 + Oxygen <=> N-Hydroxycadaverine + FAD + H2O (R13598, EC 1.14.13.-). Catalysed by putrescine/cadaverine/1,3-diaminopropane N-hydroxylase: D1818_17890.
Malonyl-[acyl-carrier protein] + Hexadecanoyl-[acp] <=> 3-Oxostearoyl-[acp]. Hexadecanoyl-[acp] + Malonyl-[acyl-carrier protein] <=> 3-Oxostearoyl-[acp] + Acyl-carrier protein + CO2 (R07762, EC 2.3.1.179, 2.3.1.41). Catalysed by 3-oxoacyl-[acyl-carrier-protein] synthase I: D1818_24750, D1818_24805; 3-oxoacyl-[acyl-carrier-protein] synthase II: fabF, D1818_24820.
3-Oxostearoyl-[acp] <=> (3R)-3-Hydroxyoctadecanoyl-[acyl-carrier protein]. 3-Oxostearoyl-[acp] + NADPH + H+ <=> (3R)-3-Hydroxyoctadecanoyl-[acyl-carrier protein] + NADP+ (R07763, EC 1.1.1.100). Catalysed by 3-oxoacyl-[acyl-carrier protein] reductase: D1818_00415, fabG.
(3R)-3-Hydroxyoctadecanoyl-[acyl-carrier protein] <=> (2E)-Octadecenoyl-[acp]. (3R)-3-Hydroxyoctadecanoyl-[acyl-carrier protein] <=> (2E)-Octadecenoyl-[acp] + H2O (R07764, EC 2.3.1.-, 4.2.1.-). Catalysed by 3-hydroxyacyl-[acyl-carrier-protein] dehydratase: D1818_02025, D1818_24845.
(2E)-Octadecenoyl-[acp] <=> Octadecanoyl-[acyl-carrier protein]. (2E)-Octadecenoyl-[acp] + NADH + H+ <=> Octadecanoyl-[acyl-carrier protein] + NAD+ (R07765, EC 1.3.1.9). Catalysed by enoyl-[acyl-carrier protein] reductase I: D1818_04435; enoyl-[acyl-carrier protein] reductase II: D1818_07680.
Links beta-Carotene and Zeaxanthin. beta-Carotene + 4 Reduced ferredoxin + 2 H+ + 2 Oxygen <=> Zeaxanthin + 4 Oxidized ferredoxin + 2 H2O (R09747, EC 1.14.15.24). Catalysed by beta-carotene 3-hydroxylase: D1818_22395.
Retinol <=> Retinal. Retinol + NADP+ <=> Retinal + NADPH + H+ (R08379, EC 1.1.1.300, 1.1.1.-). Catalysed by dehydrogenase/reductase SDR family member 4: D1818_00370.
CoA <=> Acyl-carrier protein. CoA + Apo-[acyl-carrier protein] <=> Adenosine 3',5'-bisphosphate + Acyl-carrier protein (R01625, EC 2.7.8.-). Catalysed by 4'-phosphopantetheinyl transferase: D1818_14125, D1818_16005.
Acyl-carrier protein <=> Pantetheine 4'-phosphate. Acyl-carrier protein + H2O <=> Pantetheine 4'-phosphate + Apo-[acyl-carrier protein] (R01623, EC 3.1.4.14). Catalysed by acyl carrier protein phosphodiesterase: D1818_23910.
Hexadecanoyl-[acp] <=> Hexadecenoyl-[acyl-carrier protein]. Hexadecanoyl-[acp] + 2 Reduced ferredoxin + Oxygen + 2 H+ <=> Hexadecenoyl-[acyl-carrier protein] + 2 Oxidized ferredoxin + 2 H2O (R08161, EC 1.14.19.2). Catalysed by acyl-[acyl-carrier protein] desaturase: D1818_13150.
Acetoacetyl-CoA <=> Acetoacetate. Succinyl-CoA + Acetoacetate <=> Succinate + Acetoacetyl-CoA (R00410, EC 2.8.3.5). Catalysed by 3-oxoacid CoA-transferase subunit A: D1818_13460; 3-oxoacid CoA-transferase subunit B: D1818_13450.
Acetoacetyl-CoA <=> (S)-3-Hydroxybutanoyl-CoA. (S)-3-Hydroxybutanoyl-CoA + NADP+ <=> Acetoacetyl-CoA + NADPH + H+ (R01976, EC 1.1.1.157). Catalysed by 3-hydroxybutyryl-CoA dehydrogenase: D1818_04370, D1818_18180.
Crotonoyl-CoA <=> Butanoyl-CoA. Butanoyl-CoA + NAD+ <=> Crotonoyl-CoA + NADH + H+ (R01171, EC 1.3.1.44). Catalysed by enoyl-[acyl-carrier protein] reductase / trans-2-enoyl-CoA reductase (NAD+): D1818_07495.
Propanoyl-CoA <=> Propanoyl phosphate. Propanoyl-CoA + Orthophosphate <=> Propanoyl phosphate + CoA (R00921, EC 2.3.1.8). Catalysed by phosphate acetyltransferase: D1818_23690.
Propanoyl-CoA <=> 2-Methylacetoacetyl-CoA. Propanoyl-CoA + Acetyl-CoA <=> CoA + 2-Methylacetoacetyl-CoA (R00927, EC 2.3.1.16). Catalysed by acetyl-CoA acyltransferase: D1818_06640.
L-Glutamate <=> L-Glutamine. L-Glutamine + H2O <=> L-Glutamate + Ammonia (R00256, EC 3.5.1.2, 6.3.5.5). Catalysed by glutaminase: D1818_09080; carbamoyl-phosphate synthase large subunit: D1818_06480; carbamoyl-phosphate synthase small subunit: D1818_20010.
2-Oxoglutaramate <=> 2-Oxoglutarate. 2-Oxoglutaramate + H2O <=> 2-Oxoglutarate + Ammonia (R00269, EC 3.5.1.3). Catalysed by omega-amidase: D1818_15620.
L-Glutamate <=> D-Glutamate (R00260, EC 5.1.1.3). Catalysed by glutamate racemase: murI (D1818_11315).
2-Oxoglutarate <=> L-Glutamate. 2 L-Glutamate + NADP+ <=> L-Glutamine + 2-Oxoglutarate + NADPH + H+ (R00114, EC 1.4.1.13). Catalysed by glutamate synthase (NADPH) large chain: D1818_05765; glutamate synthase (NADPH) small chain: D1818_05760.
L-Glutamate <=> (S)-1-Pyrroline-5-carboxylate. (S)-1-Pyrroline-5-carboxylate + NAD+ + 2 H2O <=> L-Glutamate + NADH + H+ (R00707, EC 1.2.1.88). Catalysed by 1-pyrroline-5-carboxylate dehydrogenase: pruA.
(4R)-4-Hydroxy-2-oxoglutarate <=> L-erythro-4-Hydroxyglutamate. L-erythro-4-Hydroxyglutamate + 2-Oxoglutarate <=> (4R)-4-Hydroxy-2-oxoglutarate + L-Glutamate (R05052, EC 2.6.1.1). Catalysed by aspartate aminotransferase: D1818_09385, D1818_20710.
L-erythro-4-Hydroxyglutamate <=> L-1-Pyrroline-3-hydroxy-5-carboxylate. L-1-Pyrroline-3-hydroxy-5-carboxylate + NAD+ + 2 H2O <=> L-erythro-4-Hydroxyglutamate + NADH + H+ (R04444, EC 1.2.1.88). Catalysed by 1-pyrroline-5-carboxylate dehydrogenase: pruA.
L-erythro-4-Hydroxyglutamate <=> L-1-Pyrroline-3-hydroxy-5-carboxylate. L-1-Pyrroline-3-hydroxy-5-carboxylate + NADP+ + 2 H2O <=> L-erythro-4-Hydroxyglutamate + NADPH + H+ (R04445, EC 1.2.1.88). Catalysed by 1-pyrroline-5-carboxylate dehydrogenase: pruA.
L-erythro-4-Hydroxyglutamate <=> L-4-Hydroxyglutamate semialdehyde. L-erythro-4-Hydroxyglutamate + NADH + H+ <=> L-4-Hydroxyglutamate semialdehyde + NAD+ + H2O (R05051, EC 1.2.1.88). Catalysed by 1-pyrroline-5-carboxylate dehydrogenase: pruA.
L-Serine + Glyoxylate <=> Glycine + Hydroxypyruvate. L-Serine + Pyruvate <=> Hydroxypyruvate + L-Alanine (R00585, EC 2.6.1.51). Catalysed by alanine-glyoxylate transaminase / serine-glyoxylate transaminase / serine-pyruvate transaminase: D1818_22565.
Hydroxypyruvate <=> 2-Hydroxy-3-oxopropanoate (R01394, EC 5.3.1.22). Catalysed by hydroxypyruvate isomerase: D1818_06210.
Glycine <=> L-2-Amino-3-oxobutanoic acid. Acetyl-CoA + Glycine <=> CoA + L-2-Amino-3-oxobutanoic acid (R00371, EC 2.3.1.29). Catalysed by glycine C-acetyltransferase: D1818_03965, kbl (D1818_10345).
Glycine <=> L-Threonine. L-Threonine <=> Glycine + Acetaldehyde (R00751, EC 4.1.2.48). Catalysed by threonine aldolase: D1818_03995.
alpha-Aminopropiononitrile <=> Alanine. alpha-Aminopropiononitrile + 2 H2O <=> Alanine + Ammonia (R03542, EC 3.5.5.1). Catalysed by nitrilase: D1818_16920.
gamma-Amino-gamma-cyanobutanoate <=> Glutamate. gamma-Amino-gamma-cyanobutanoate + 2 H2O <=> Glutamate + Ammonia (R01887, EC 3.5.5.1). Catalysed by nitrilase: D1818_16920.
L-Aspartate <=> D-Aspartate (R00491, EC 5.1.1.13). Catalysed by aspartate racemase: D1818_02345.
Acetate <=> Acetyl adenylate. ATP + Acetate <=> Diphosphate + Acetyl adenylate (R00316, EC 6.2.1.1). Catalysed by acetyl-CoA synthetase: acs.
Acetyl adenylate <=> Acetyl-CoA. Acetyl adenylate + CoA <=> AMP + Acetyl-CoA (R00236, EC 6.2.1.1). Catalysed by acetyl-CoA synthetase: acs.
Acetaldehyde <=> Acetate. Acetaldehyde + NAD+ + H2O <=> Acetate + NADH + H+ (R00710, EC 1.2.1.3). Catalysed by aldehyde dehydrogenase (NAD+): D1818_08930.
Acetaldehyde <=> Acetate. Acetaldehyde + NADP+ + H2O <=> Acetate + NADPH + H+ (R00711, EC 1.2.1.-). Catalysed by aldehyde dehydrogenase: D1818_02640.
alpha-D-Ribose 1,2-cyclic phosphate 5-phosphate <=> D-Ribose 1,5-bisphosphate. alpha-D-Ribose 1,2-cyclic phosphate 5-phosphate + H2O <=> D-Ribose 1,5-bisphosphate (R10205, EC 3.1.4.55). Catalysed by phosphoribosyl 1,2-cyclic phosphate phosphodiesterase: D1818_03830.
Acetyl phosphate <=> Acetate. Acetyl phosphate + H2O <=> Acetate + Orthophosphate (R00317, EC 3.6.1.7). Catalysed by acylphosphatase: D1818_09575.
Pyruvate <=> Acetyl-CoA. Pyruvate + CoA + NAD+ <=> Acetyl-CoA + CO2 + NADH + H+ (R00209, EC 1.2.1.104). Catalysed by pyruvate dehydrogenase E1 component subunit alpha: pdhA (D1818_19005); pyruvate dehydrogenase E1 component subunit beta: D1818_10715; dihydrolipoyl dehydrogenase: lpdA; pyruvate dehydrogenase E2 component (dihydrolipoyllysine-residue acetyltransferase): D1818_19010.
Pyruvate <=> (R)-Lactate. (R)-Lactate + NAD+ <=> Pyruvate + NADH + H+ (R00704, EC 1.1.1.28). Catalysed by D-lactate dehydrogenase: D1818_09795.
Pyruvate <=> L-Cysteine. L-Cysteine + H2O <=> Hydrogen sulfide + Pyruvate + Ammonia (R00782, EC 4.4.1.1, 4.4.1.13). Catalysed by cystathionine gamma-lyase: D1818_13380; cysteine-S-conjugate beta-lyase: D1818_24545.
L-Cystine <=> Thiocysteine. L-Cystine + H2O <=> Pyruvate + Ammonia + Thiocysteine (R02408, EC 4.4.1.1, 4.4.1.13). Catalysed by cystathionine gamma-lyase: D1818_13380; cysteine-S-conjugate beta-lyase: D1818_24545.
L-Cysteate <=> 3-Sulfopyruvate. L-Cysteate + 2-Oxoglutarate <=> 3-Sulfopyruvate + L-Glutamate (R02433, EC 2.6.1.1). Catalysed by aspartate aminotransferase: D1818_09385, D1818_20710.
D-Alanine <=> D-Alanyl-D-alanine. ATP + 2 D-Alanine <=> ADP + Orthophosphate + D-Alanyl-D-alanine (R01150, EC 6.3.2.4). Catalysed by D-alanine-D-alanine ligase: D1818_20860.
Pyruvate <=> Mercaptopyruvate. Mercaptopyruvate + Thioredoxin <=> Hydrogen sulfide + Pyruvate + Thioredoxin disulfide (R03105, EC 2.8.1.2). Catalysed by thiosulfate/3-mercaptopyruvate sulfurtransferase: D1818_14000.
Pyruvate <=> Acetate. Pyruvate + Ubiquinone + H2O <=> Acetate + Ubiquinol + CO2 (R03145, EC 1.2.5.1). Catalysed by pyruvate dehydrogenase (quinone): D1818_20420.
3-Sulfinylpyruvate <=> 3-Sulfino-L-alanine. 3-Sulfino-L-alanine + 2-Oxoglutarate <=> 3-Sulfinylpyruvate + L-Glutamate (R02619, EC 2.6.1.1). Catalysed by aspartate aminotransferase: D1818_09385, D1818_20710.
L-Cysteine + [Enzyme]-cysteine <=> [Enzyme]-S-sulfanylcysteine. [Enzyme]-cysteine + L-Cysteine <=> [Enzyme]-S-sulfanylcysteine + L-Alanine (R07460, EC 2.8.1.7). Catalysed by cysteine desulfurase: D1818_24180.
Mercaptopyruvate <=> L-Cysteine. L-Cysteine + 2-Oxoglutarate <=> Mercaptopyruvate + Glutamate (R00896, EC 2.6.1.1). Catalysed by aspartate aminotransferase: D1818_09385, D1818_20710.
Methylglyoxal <=> Hydroxyacetone. Methylglyoxal + NADPH + H+ <=> Hydroxyacetone + NADP+ (R02528, EC 1.1.1.-). Catalysed by NADP-dependent alcohol dehydrogenase: D1818_02440.
Phosphoenolpyruvate <=> Pyruvate. Nucleoside triphosphate + Pyruvate <=> NDP + Phosphoenolpyruvate (R02320, EC 2.7.1.40). Catalysed by pyruvate kinase: pyk.
L-Threonine O-3-phosphate <=> D-1-Aminopropan-2-ol O-phosphate. L-Threonine O-3-phosphate <=> D-1-Aminopropan-2-ol O-phosphate + CO2 (R06530, EC 4.1.1.81). Catalysed by threonine-phosphate decarboxylase: D1818_17205.
2-Oxoglutarate <=> Succinyl-CoA. 2-Oxoglutarate + CoA + NAD+ <=> Succinyl-CoA + CO2 + NADH + H+ (R08549, EC 1.2.1.105). Catalysed by 2-oxoglutarate dehydrogenase E1 component: D1818_12130; dihydrolipoyl dehydrogenase: lpdA; 2-oxoglutarate dehydrogenase E2 component (dihydrolipoamide succinyltransferase): D1818_12125, D1818_18230, D1818_21620.
D-Glutamate <=> D-Glutamine. D-Glutamine + H2O <=> D-Glutamate + Ammonia (R01579, EC 3.5.1.2). Catalysed by glutaminase: D1818_09080.
2-Hydroxy-2,4-pentadienoate <=> 2-Hydroxy-6-oxonona-2,4-diene-1,9-dioate. 2-Hydroxy-2,4-pentadienoate + Succinate <=> 2-Hydroxy-6-oxonona-2,4-diene-1,9-dioate + H2O (R02603, EC 3.7.1.14). Catalysed by 2-hydroxy-6-oxonona-2,4-dienedioate hydrolase: D1818_10205.
2-Methylpropanoyl-CoA <=> 2-Methylprop-2-enoyl-CoA. 2-Methylpropanoyl-CoA + Acceptor <=> 2-Methylprop-2-enoyl-CoA + Reduced acceptor (R02661, EC 1.3.8.7). Catalysed by acyl-CoA dehydrogenase: D1818_00375.
(S)-Methylmalonate semialdehyde <=> Methylmalonate. (S)-Methylmalonate semialdehyde + NAD+ + H2O <=> Methylmalonate + NADH + H+ (R03869, EC 1.2.1.3). Catalysed by aldehyde dehydrogenase (NAD+): D1818_08930.
(9Z,12Z,15Z)-Octadecatrienoic acid <=> Phosphatidylcholine. Phosphatidylcholine + H2O <=> 1-Acyl-sn-glycero-3-phosphocholine + (9Z,12Z,15Z)-Octadecatrienoic acid (R07859, EC 3.1.1.4). Catalysed by phospholipase A1/A2: D1818_02450.
(9Z,12Z,15Z)-Octadecatrienoic acid <=> Phosphatidylcholine. Phosphatidylcholine + H2O <=> 2-Acyl-sn-glycero-3-phosphocholine + (9Z,12Z,15Z)-Octadecatrienoic acid (R07860, EC 3.1.1.32). Catalysed by phospholipase A1/A2: D1818_02450.
D-Phenylalanine <=> Phenylpyruvate. D-Phenylalanine + H2O + Quinone <=> Phenylpyruvate + Ammonia + Hydroquinone (R01374, EC 1.4.5.1). Catalysed by D-amino-acid dehydrogenase: D1818_16680.
Phenylpyruvate <=> 2-Hydroxyphenylacetate. Phenylpyruvate + Oxygen <=> 2-Hydroxyphenylacetate + CO2 (R01372, EC 1.13.11.27). Catalysed by 4-hydroxyphenylpyruvate dioxygenase: hppD.
2-Phenylacetamide <=> Phenylacetic acid. 2-Phenylacetamide + H2O <=> Phenylacetic acid + Ammonia (R02540, EC 3.5.1.4). Catalysed by amidase: D1818_21830.
